biotin biosynthesis I in Alistipes finegoldii DSM 17242
Subsystem of . (ModelSEED/MicrobiomeNotebooks), a genome-scale metabolic model of Alistipes finegoldii DSM 17242. It holds 8 reactions and 9 genes.
The model file names no subsystems; reactions are grouped by the subsystem or pathway that their identifiers have in BiGG, VMH, KEGG or MetaCyc, so a group may be only a fragment of its pathway.

1. 3-oxo-glutaryl-[acp] methyl ester synthase
   Malonyl-acyl-carrierprotein- + Malonyl-acp-methyl-ester ⇌ CO2 + ACP + 3-Ketoglutaryl-ACP-methyl-ester  (cytosol)
   Genes: LHJMMB_07675 or LHJMMB_01265 or LHJMMB_07635 or LHJMMB_07645

2. 3-oxo-glutaryl-[acp] methyl ester reductase, EC 1.1.1.100
   NADPH + H+ + 3-Ketoglutaryl-ACP-methyl-ester ⇌ NADP + 3-Hydroxyglutaryl-ACP-methyl-ester  (cytosol)
   Genes: LHJMMB_15305 or LHJMMB_01385 or LHJMMB_12395

3. RXN-11477, EC 4.2.1.59
   3-Hydroxyglutaryl-ACP-methyl-ester → H2O + Enoylglutaryl-ACP-methyl-esters  (cytosol)
   Genes: LHJMMB_00420

4. RXN-11478, EC 1.3.1.10
   NADPH + H+ + Enoylglutaryl-ACP-methyl-esters ⇌ NADP + Glutaryl-ACP-methyl-esters  (cytosol)
   Genes: LHJMMB_10240

5. RXN-11479, EC 2.3.1.41
   Malonyl-acyl-carrierprotein- + Glutaryl-ACP-methyl-esters → CO2 + ACP + 3-Ketopimeloyl-ACP-methyl-esters  (cytosol)
   Genes: LHJMMB_07675

6. 3-oxo-pimeloyl-[acp] methyl ester reductase, EC 1.1.1.100
   NADPH + H+ + 3-Ketopimeloyl-ACP-methyl-esters ⇌ NADP + 3-hydroxypimeloyl-ACP-methyl-esters  (cytosol)
   Genes: LHJMMB_15305 or LHJMMB_15305 or LHJMMB_01385 or LHJMMB_12395

7. RXN-11481, EC 4.2.1.59
   3-hydroxypimeloyl-ACP-methyl-esters → H2O + Enoylpimeloyl-ACP-methyl-esters  (cytosol)
   Genes: LHJMMB_00420

8. RXN-11482, EC 1.3.1.10
   NADPH + H+ + Enoylpimeloyl-ACP-methyl-esters ⇌ NADP + O-[S-(6-methoxycarbonylhexanoyl)pantetheine-4'-phosphoryl]-L-serine(1-) residue  (cytosol)
   Genes: LHJMMB_10240